AGORA2 Blautia nov ERR1022295: Plant polysaccharide degradation
Organism: Blautia nov ERR1022295
5 reactions and 7 genes.

- H2O + Stachyose <-> D-Galactose + Raffinose in the cytosol. a-galactosidase (stachyose) (EC 3.2.1.22), encoded by ERR1022295.contigs.RAST.CDS.869 or ERR1022295.contigs.RAST.CDS.868 or ERR1022295.contigs.RAST.CDS.867 or ERR1022295.contigs.RAST.CDS.619. MetaNetX MNXR35877.
- H2O + Raffinose -> D-Galactose + Sucrose in the cytosol. Raffinose galactohydrolase (EC 3.2.1.22), encoded by ERR1022295.contigs.RAST.CDS.867 or ERR1022295.contigs.RAST.CDS.619 or ERR1022295.contigs.RAST.CDS.869 or ERR1022295.contigs.RAST.CDS.868. MetaNetX MNXR32322.
- H2O + Sucrose -> D-Fructose + D-glucose in the cytosol. sucrose hydrolyzing enzyme (EC 3.2.1.26), encoded by ERR1022295.contigs.RAST.CDS.2950. MetaNetX MNXR93687.
- H2O + Raffinose -> D-Fructose + Melibiose in the cytosol. raffinose hydrolyzing enzyme (EC 3.2.1.26), encoded by ERR1022295.contigs.RAST.CDS.987 or ERR1022295.contigs.RAST.CDS.2823. MetaNetX MNXR84097.
- H2O + Melibiose -> D-Galactose + D-glucose in the cytosol. a-galactosidase (melibiose) (EC 3.2.1.22), encoded by ERR1022295.contigs.RAST.CDS.868 or ERR1022295.contigs.RAST.CDS.869 or ERR1022295.contigs.RAST.CDS.619 or ERR1022295.contigs.RAST.CDS.867. MetaNetX MNXR93706.

Genes: ERR1022295.contigs.RAST.CDS.868, ERR1022295.contigs.RAST.CDS.869, ERR1022295.contigs.RAST.CDS.619, ERR1022295.contigs.RAST.CDS.867, ERR1022295.contigs.RAST.CDS.987, ERR1022295.contigs.RAST.CDS.2823, ERR1022295.contigs.RAST.CDS.2950